De Novo Triacylglycerol Biosynthesis TG(16:1(9Z)/20:5(5Z,8Z,11Z,14Z,17Z)/20:3(8Z,11Z,14Z)) (SMP0159337)

Organism: Bos taurus
Category: Metabolite Pathway / Metabolic
Propagated by homology from SMP0032914

Summary:
A triglyceride (TG, triacylglycerol, TAG, or triacylglyceride) is an ester derived from glycerol and three fatty acids. Triglycerides are the main constituents of body fat in humans and other animals, as well as vegetable fat. They are also present in the blood to enable the bidirectional transference of adipose fat and blood glucose from the liver, and are a major component of human skin oils. (Wikipedia) De novo biosynthesis of triglycerides is also known as the phosphatidic acid pathway, and it is mainly associated with the liver and adipose tissue. All membrane-localized enzymes are coloured dark green in the image. First, dihydroxyacetone phosphate (or glycerone phosphate) from glycolysis is used by the cytosolic enzyme glycerol-3-phosphate dehydrogenase [NAD(+)] to synthesize sn-glycerol 3-phosphate. Second, the mitochondrial outer membrane enzyme glycerol-3-phosphate acyltransferase esterifies an acyl-group to the sn-1 position of sn-glycerol 3-phosphate to form 1-acyl-sn-glycerol 3-phosphate (lysophosphatidic acid or LPA). The next three steps are localized to the endoplasmic reticulum membrane. The enzyme 1-acyl-sn-glycerol-3-phosphate acyltransferase converts LPA into phosphatidic acid (1,2-diacyl-sn-glycerol 3-phosphate) by esterifying an acyl-group to the sn-2 position of the glycerol backbone. Next, magnesium-dependent phosphatidate phosphatase catalyzes the conversion of phosphatidic acid into diacylglycerol. Last, the enzyme diacylglycerol O-acyltransferase synthesizes triacylglycerol from diacylglycerol and a fatty acyl-CoA.

Proteins:
Glycerol-3-phosphate dehydrogenase [NAD(+)], cytoplasmic (GPD1, Q5EA88)

Metabolites:
Coenzyme A; DG(16:1(9Z)/20:5(5Z,8Z,11Z,14Z,17Z)/0:0); Dihomo-γ-Linolenoyl-CoA; Dihydroxyacetone phosphate; Eicosapentaenoyl-CoA; Glycerol 3-phosphate; Hydrogen Ion; LysoPA(16:1(9Z)/0:0); NAD; NADH; PA(16:1(9Z)/20:5(5Z,8Z,11Z,14Z,17Z)); Palmitoleyl-CoA; Phosphate; TG(16:1(9Z)/20:5(5Z,8Z,11Z,14Z,17Z)/20:3(8Z,11Z,14Z)); Water

Reactions among these elements:
1. Dihydroxyacetone phosphate + NADH => Glycerol 3-phosphate + NAD; catalysed by Glycerol-3-phosphate dehydrogenase [NAD(+)], cytoplasmic (GPD1)
2. Palmitoleyl-CoA + Glycerol 3-phosphate => Coenzyme A + LysoPA(16:1(9Z)/0:0); catalysed by Glycerol-3-phosphate acyltransferase (GNPAT), glycerol-3-phosphate acyltransferase
3. LysoPA(16:1(9Z)/0:0) + Eicosapentaenoyl-CoA => Coenzyme A + PA(16:1(9Z)/20:5(5Z,8Z,11Z,14Z,17Z)); catalysed by 1-Acyl-sn-glycerol-3-phosphate acyltransferase (AGPAT1)
4. PA(16:1(9Z)/20:5(5Z,8Z,11Z,14Z,17Z)) + Water => DG(16:1(9Z)/20:5(5Z,8Z,11Z,14Z,17Z)/0:0) + Phosphate; catalysed by Phosphatidate phosphatase
5. DG(16:1(9Z)/20:5(5Z,8Z,11Z,14Z,17Z)/0:0) + Dihomo-γ-Linolenoyl-CoA => TG(16:1(9Z)/20:5(5Z,8Z,11Z,14Z,17Z)/20:3(8Z,11Z,14Z)) + Coenzyme A; catalysed by Diacylglycerol O-acyltransferase

References:
PMID 16305752, PMID 16276094, PMID 11860120, PMID 19393038, PMID 11827942, PMID 12077321